Metabolic pathways - Azotobacter vinelandii CA (part 8 of 9)
KEGG pathway avl01100
Organism: Azotobacter vinelandii CA (Prokaryotes > Bacteria > other Gammaproteobacteria > Azotobacter)
The steps and any description are KEGG's general ones. This genome's genes are matched to them by orthology.

[Further reactions]
* Nicotinate D-ribonucleotide <=> Nicotinate D-ribonucleoside. Nicotinate D-ribonucleotide + H2O <=> Nicotinate D-ribonucleoside + Orthophosphate (R03346, EC 3.1.3.5). Catalysed by 5'-nucleotidase: AvCA_00130; 5'/3'-nucleotidase: surE.
* NAD+ <=> NADP+. ATP + NAD+ <=> ADP + NADP+ (R00104, EC 2.7.1.23). Catalysed by NAD+ kinase: ppnK (AvCA_34070).
* NAD+ <=> NADP+. NADPH + NAD+ <=> NADP+ + NADH (R00112, EC 1.6.1.1). Catalysed by NAD(P) transhydrogenase: sthA (AvCA_14670).
* NAD+ <=> Nicotinamide. NAD+ + Histone N6-acetyl-L-lysine + H2O <=> Nicotinamide + Histone-L-lysine + O-Acetyl-ADP-ribose + H+ (R10633, EC 2.3.1.286). Catalysed by NAD-dependent protein deacetylase/lipoamidase: AvCA_33150, AvCA_33190.
* NAD+ <=> Nicotinamide. NAD+ + Protein N6-acetyl-L-lysine + H2O <=> Nicotinamide + Protein lysine + O-Acetyl-ADP-ribose + H+ (R10634, EC 2.3.1.286). Catalysed by NAD-dependent protein deacetylase/lipoamidase: AvCA_33150, AvCA_33190.
* NAD+ <=> NADP+. NADPH + NAD+ + H+ <=> NADP+ + NADH + H+ (R13176, EC 7.1.1.1). Catalysed by proton-translocating NAD(P)+ transhydrogenase subunit alpha: AvCA_01850, AvCA_01860; proton-translocating NAD(P)+ transhydrogenase subunit beta: AvCA_01840.
* dGDP <=> dGTP. dGTP + Pyruvate <=> dGDP + Phosphoenolpyruvate (R01858, EC 2.7.1.40). Catalysed by pyruvate kinase: pykA-2, pykA-1, pykA-6, pykA-3, pykA-5, pykA-4.
* dGDP <=> dGMP. ATP + dGMP <=> ADP + dGDP (R02090, EC 2.7.4.8). Catalysed by guanylate kinase: gmk.
* dCDP <=> dCMP. ATP + dCMP <=> ADP + dCDP (R01665, EC 2.7.4.25). Catalysed by CMP/dCMP kinase: cmk.
* 4-Methyl-2-oxopentanoate <=> L-Leucine. L-Leucine + H2O + NAD+ <=> 4-Methyl-2-oxopentanoate + Ammonia + NADH + H+ (R01088, EC 1.4.1.9). Catalysed by leucine dehydrogenase: AvCA_10760.
* Links Enzyme N6-(lipoyl)lysine + 4-Methyl-2-oxopentanoate and [Dihydrolipoyllysine-residue (2-methylpropanoyl)transferase] S-(3-methylbutanoyl)dihydrolipoyllysine. 4-Methyl-2-oxopentanoate + Enzyme N6-(lipoyl)lysine <=> [Dihydrolipoyllysine-residue (2-methylpropanoyl)transferase] S-(3-methylbutanoyl)dihydrolipoyllysine + CO2 (R01702, EC 1.2.4.4). Catalysed by 2-oxoisovalerate dehydrogenase E1 component subunit alpha: AvCA_10770; 2-oxoisovalerate dehydrogenase E1 component subunit beta: AvCA_10780.
* GDP-mannose <=> GDP-D-mannuronate. GDP-mannose + H2O + 2 NAD+ <=> GDP-D-mannuronate + 2 NADH + 2 H+ (R00880, EC 1.1.1.132). Catalysed by GDP-mannose 6-dehydrogenase: algD (AvCA_10970).
* GDP-D-mannuronate <=> (beta-D-Mannuronate)n. GDP-D-mannuronate + (beta-D-Mannuronate)n <=> (beta-D-Mannuronate)n + GDP (R08692, EC 2.4.1.33). Catalysed by mannuronan synthase: alg8 (AvCA_10960); mannuronan synthase: alg44 (AvCA_10950).
* (beta-D-Mannuronate)n <=> (Alginate)n (R08693, EC 5.1.3.37). Catalysed by mannuronan 5-epimerase: algG (AvCA_10920).
* (Alginate)n <=> Oligouronide with 4-deoxy-alpha-L-erythro-hex-4-enopyranuronosyl group (R03706, EC 4.2.2.3). Catalysed by poly(beta-D-mannuronate) lyase: algL (AvCA_10900).
* L-Alanine <=> Pyruvate. L-Alanine + NAD+ + H2O <=> Pyruvate + Ammonia + NADH + H+ (R00396, EC 1.4.1.1). Catalysed by alanine dehydrogenase: AvCA_05750.
* L-Alanine <=> D-Alanine (R00401, EC 5.1.1.1). Catalysed by alanine racemase: dadX (AvCA_47960).
* (1R,6S)-1,6-Dihydroxycyclohexa-2,4-diene-1-carboxylate <=> Benzoate. Benzoate + NADPH + H+ + Oxygen <=> (1R,6S)-1,6-Dihydroxycyclohexa-2,4-diene-1-carboxylate + NADP+ (R05622, EC 1.14.12.10). Catalysed by benzoate/toluate 1,2-dioxygenase subunit alpha: benA; benzoate/toluate 1,2-dioxygenase subunit beta: benB; benzoate/toluate 1,2-dioxygenase reductase component: benC.
* 2,3-Dihydroxytoluene <=> 2-Hydroxy-6-keto-2,4-heptadienoate. 2,3-Dihydroxytoluene + Oxygen <=> 2-Hydroxy-6-keto-2,4-heptadienoate (R04089, EC 1.13.11.2). Catalysed by catechol 2,3-dioxygenase: xylE, dmpB, lapB.
* Formate <=> CO2. Formate + NAD+ <=> H+ + CO2 + NADH (R00519, EC 1.17.1.9). Catalysed by formate dehydrogenase iron-sulfur subunit: fdhH (AvCA_03820); formate dehydrogenase subunit gamma: fdhI (AvCA_03830).
* 4-Guanidinobutanal <=> 4-Guanidinobutanoate. 4-Guanidinobutanal + NAD+ + H2O <=> 4-Guanidinobutanoate + NADH + H+ (R03177, EC 1.2.1.54). Catalysed by 4-guanidinobutyraldehyde dehydrogenase / NAD-dependent aldehyde dehydrogenase: aldH (AvCA_48030).
* Indole <=> L-Tryptophan. L-Serine + Indole <=> L-Tryptophan + H2O (R00674, EC 4.2.1.20). Catalysed by tryptophan synthase alpha chain: trpA; tryptophan synthase beta chain: trpB.
* 3-Dehydroshikimate <=> Shikimate. Shikimate + NAD+ <=> 3-Dehydroshikimate + NADH + H+ (R06847, EC 1.1.1.24). Catalysed by quinate/shikimate dehydrogenase (NAD+): AvCA_38080.
* Pyridoxal phosphate <=> Pyridoxamine phosphate. Pyridoxamine phosphate + H2O + Oxygen <=> Pyridoxal phosphate + Ammonia + Hydrogen peroxide (R00277, EC 1.4.3.5). Catalysed by pyridoxamine 5'-phosphate oxidase: pdxH2.
* D-Glucono-1,5-lactone <=> D-Glucose. D-Glucose + Ubiquinone <=> D-Glucono-1,5-lactone + Ubiquinol (R06620, EC 1.1.5.2). Catalysed by quinoprotein glucose dehydrogenase: gcd (AvCA_40050).
* D-Gluconic acid <=> 6-Phospho-D-gluconate. ATP + D-Gluconic acid <=> ADP + 6-Phospho-D-gluconate (R01737, EC 2.7.1.12). Catalysed by gluconokinase: gntK-1 (AvCA_22480), gntK-2 (AvCA_27310).
* O-Phospho-L-serine <=> L-Cysteine. O-Phospho-L-serine + Hydrogen sulfide <=> L-Cysteine + Orthophosphate (R07274, EC 2.5.1.47). Catalysed by cysteine synthase: cysK.
* Tryptamine <=> Indole-3-acetaldehyde. Tryptamine + H2O + Oxygen <=> Indole-3-acetaldehyde + Ammonia + Hydrogen peroxide (R02173, EC 1.4.3.4). Catalysed by monoamine oxidase: AvCA_03220.
* 3-Hydroxy-9,10-secoandrosta-1,3,5(10)-triene-9,17-dione <=> 3,4-Dihydroxy-9,10-secoandrosta-1,3,5(10)-triene-9,17-dione. 3-Hydroxy-9,10-secoandrosta-1,3,5(10)-triene-9,17-dione + Reduced FMN + Oxygen <=> 3,4-Dihydroxy-9,10-secoandrosta-1,3,5(10)-triene-9,17-dione + FMN + H2O (R09819, EC 1.14.14.12). Catalysed by 3-hydroxy-9,10-secoandrosta-1,3,5(10)-triene-9,17-dione monooxygenase: AvCA_15060.
* Thymine <=> Thymidine. Thymidine + Orthophosphate <=> Thymine + 2-Deoxy-D-ribose 1-phosphate (R01570, EC 2.4.2.2). Catalysed by purine/pyrimidine-nucleoside phosphorylase: AvCA_29860.
* dTTP <=> dTMP. dTTP + H2O <=> dTMP + Diphosphate (R11323, EC 3.6.1.9, 3.6.1.-). Catalysed by nucleoside triphosphate diphosphatase: mazG; nucleoside triphosphate pyrophosphatase: maf.
* dTMP <=> Thymine. dTMP + H2O <=> Thymine + 2-Deoxy-D-ribose 1-phosphate (R12956, EC 3.2.2.10). Catalysed by pyrimidine/purine-5'-nucleotide nucleosidase: AvCA_27090.
* Thymidine <=> dTMP. dTMP + H2O <=> Thymidine + Orthophosphate (R01569, EC 3.1.3.5). Catalysed by 5'-nucleotidase: AvCA_00130; 5'/3'-nucleotidase: surE.
* Toluene <=> o-Cresol. Toluene + Oxygen + NADH + H+ <=> o-Cresol + NAD+ + H2O (R03560, EC 1.14.13.243). Catalysed by phenol/toluene 2-monooxygenase (NADH) P3/A3: dmpN, lapN; phenol/toluene 2-monooxygenase (NADH) P1/A1: dpmL, lapL; phenol/toluene 2-monooxygenase (NADH) P2/A2: dmpM, lapM; phenol/toluene 2-monooxygenase (NADH) P4/A4: dmpO, lapO; phenol/toluene 2-monooxygenase (NADH) P5/A5: dmpP, lapP; phenol/toluene 2-monooxygenase (NADH) P0/A0: dmpK, lapK.
* o-Cresol <=> 2,3-Dihydroxytoluene. o-Cresol + Oxygen + NADH + H+ <=> 2,3-Dihydroxytoluene + NAD+ + H2O (R03608, EC 1.14.13.243). Catalysed by phenol/toluene 2-monooxygenase (NADH) P3/A3: dmpN, lapN; phenol/toluene 2-monooxygenase (NADH) P1/A1: dpmL, lapL; phenol/toluene 2-monooxygenase (NADH) P2/A2: dmpM, lapM; phenol/toluene 2-monooxygenase (NADH) P4/A4: dmpO, lapO; phenol/toluene 2-monooxygenase (NADH) P5/A5: dmpP, lapP; phenol/toluene 2-monooxygenase (NADH) P0/A0: dmpK, lapK.
* 7,8-Diaminononanoate <=> 8-Amino-7-(carboxyamino)nonanoate. 7,8-Diaminononanoate + CO2 <=> 8-Amino-7-(carboxyamino)nonanoate (R12933, EC 6.3.3.3). Catalysed by dethiobiotin synthetase: bioD.
* 3-Hydroxypimeloyl-CoA <=> 3-Oxopimeloyl-CoA. 3-Hydroxypimeloyl-CoA + NAD+ <=> 3-Oxopimeloyl-CoA + NADH + H+ (R05305, EC 1.1.1.35). Catalysed by 3-hydroxyacyl-CoA dehydrogenase / enoyl-CoA hydratase / 3-hydroxybutyryl-CoA epimerase / enoyl-CoA isomerase: fadB, fadB2; 3-hydroxyacyl-CoA dehydrogenase: AvCA_17350.
* 3-Oxopimeloyl-CoA <=> Glutaryl-CoA. 3-Oxopimeloyl-CoA + CoA <=> Glutaryl-CoA + Acetyl-CoA (R05586, EC 2.3.1.16). Catalysed by acetyl-CoA acyltransferase: AvCA_17360, fadA.
* Biotin <=> Biotinyl-5'-AMP. ATP + Biotin <=> Diphosphate + Biotinyl-5'-AMP (R01074, EC 6.3.4.15). Catalysed by BirA family transcriptional regulator, biotin operon repressor / biotin---[acetyl-CoA-carboxylase] ligase: birA (AvCA_06050).
* Biotinyl-5'-AMP <=> Holo-[carboxylase]. Biotinyl-5'-AMP + Apo-[carboxylase] <=> AMP + Holo-[carboxylase] (R05145, EC 6.3.4.15). Catalysed by BirA family transcriptional regulator, biotin operon repressor / biotin---[acetyl-CoA-carboxylase] ligase: birA.
* (S)-Ureidoglycolate <=> Urea. (S)-Ureidoglycolate <=> Glyoxylate + Urea (R00776, EC 4.3.2.3). Catalysed by ureidoglycolate lyase: AvCA_21100.
* Urea <=> HCO3-. Urea + 2 H2O <=> HCO3- + 2 Ammonia (R13420, EC 3.5.1.5). Catalysed by urease subunit alpha: ureC (AvCA_09880); urease subunit beta: ureB (AvCA_09890); urease subunit gamma: ureA (AvCA_09900).
* HCO3- <=> CO2. HCO3- + H+ <=> CO2 + H2O (R10092, EC 4.2.1.1). Catalysed by carbonic anhydrase: AvCA_01060.
* alpha-Maltose 1-phosphate <=> Amylose. alpha-Maltose 1-phosphate + Amylose(n) <=> Orthophosphate + Amylose(n+2) (R09994, EC 2.4.99.16). Catalysed by starch synthase (maltosyl-transferring): glgE (AvCA_28010).
* Starch <=> alpha-D-Glucose. Starch + H2O <=> D-Glucose + Starch (R01790, EC 3.2.1.3). Catalysed by glucoamylase: AvCA_26980.
* Starch <=> Dextrin. Starch <=> Dextrin + Maltose (R02112, EC 3.2.1.1). Catalysed by maltose alpha-D-glucosyltransferase / alpha-amylase: treS (AvCA_28000).
* Maltodextrin <=> Maltose. Maltodextrin + H2O <=> Maltose (R11262, EC 3.2.1.1). Catalysed by maltose alpha-D-glucosyltransferase / alpha-amylase: treS.
* Maltose <=> D-Glucose. Maltose + H2O <=> 2 D-Glucose (R00028, EC 3.2.1.20). Catalysed by alpha-glucosidase: aglA-2, aglA-1, AvCA_51780.
* Maltose <=> alpha,alpha-Trehalose (R01557, EC 5.4.99.16). Catalysed by maltose alpha-D-glucosyltransferase / alpha-amylase: treS.
* Maltose <=> D-Glucose. Amylose + n D-Glucose <=> n Maltose (R05196, EC 2.4.1.25). Catalysed by 4-alpha-glucanotransferase: malQ.
* S-Adenosyl-L-homocysteine <=> S-Inosyl-L-homocysteine. S-Adenosyl-L-homocysteine + H2O <=> S-Inosyl-L-homocysteine + Ammonia (R00193, EC 3.5.4.28). Catalysed by 5-methylthioadenosine/S-adenosylhomocysteine deaminase: AvCA_15770.
* Tetrahydrobiopterin <=> 4a-Hydroxytetrahydrobiopterin. L-Phenylalanine + Tetrahydrobiopterin + Oxygen <=> L-Tyrosine + 4a-Hydroxytetrahydrobiopterin (R07211, EC 1.14.16.1). Catalysed by phenylalanine-4-hydroxylase: phhA.
* 4a-Hydroxytetrahydrobiopterin <=> Dihydrobiopterin. 4a-Hydroxytetrahydrobiopterin <=> Dihydrobiopterin + H2O (R04734, EC 4.2.1.96). Catalysed by 4a-hydroxytetrahydrobiopterin dehydratase: phhB (AvCA_34660).
* Tetrahydrobiopterin <=> 7,8-Dihydrobiopterin. Tetrahydrobiopterin + NADP+ <=> 7,8-Dihydrobiopterin + NADPH + H+ (R11765, EC 1.5.1.3). Catalysed by dihydrofolate reductase: AvCA_48110.
* O-Acetyl-L-serine <=> S-Sulfo-L-cysteine. O-Acetyl-L-serine + Thiosulfate <=> S-Sulfo-L-cysteine + Acetate (R03132, EC 2.5.1.144). Catalysed by S-sulfo-L-cysteine synthase (O-acetyl-L-serine-dependent): cysM (AvCA_37080).
* Tyramine <=> 4-Hydroxyphenylacetaldehyde. Tyramine + H2O + Oxygen <=> 4-Hydroxyphenylacetaldehyde + Ammonia + Hydrogen peroxide (R02382, EC 1.4.3.4). Catalysed by monoamine oxidase: AvCA_03220.
* 3-Dehydrosphinganine <=> Oxidized ceramide. 3-Dehydrosphinganine + Acyl-CoA <=> Oxidized ceramide + CoA (R13552, EC 2.3.1.-). Catalysed by bacterial ceramide synthase: AvCA_44290.
* Reduced FMN <=> FMN. Reduced FMN + NADP+ <=> FMN + NADPH + H+ (R05706, EC 1.5.1.38). Catalysed by FMN reductase: ssuE.
* Reduced FMN <=> Dimethylbenzimidazole. Reduced FMN + Oxygen <=> Dimethylbenzimidazole + D-Erythrose 4-phosphate + H2O (R09083, EC 1.13.11.79). Catalysed by 5,6-dimethylbenzimidazole synthase: AvCA_33110.
* Reduced FMN <=> Prenylated FMNH2. Dimethylallyl phosphate + Reduced FMN <=> Prenylated FMNH2 + Orthophosphate (R11225, EC 2.5.1.129). Catalysed by flavin prenyltransferase: ubiX.
* S-(Hydroxymethyl)glutathione <=> S-Formylglutathione. S-(Hydroxymethyl)glutathione + NAD+ <=> S-Formylglutathione + NADH + H+ (R06983, EC 1.1.1.284). Catalysed by S-(hydroxymethyl)glutathione dehydrogenase / alcohol dehydrogenase: AvCA_38750.
* S-Formylglutathione <=> Formate. S-Formylglutathione + H2O <=> Formate + Glutathione (R00527, EC 3.1.2.12). Catalysed by S-formylglutathione hydrolase: fghA (AvCA_38740).
* Molybdoenzyme molybdenum cofactor <=> Guanylyl molybdenum cofactor. Molybdoenzyme molybdenum cofactor + GTP <=> Guanylyl molybdenum cofactor + Diphosphate (R11581, EC 2.7.7.77). Catalysed by molybdenum cofactor guanylyltransferase: mobA (AvCA_14110).
* Molybdoenzyme molybdenum cofactor <=> Cytidylyl molybdenum cofactor. Molybdoenzyme molybdenum cofactor + CTP <=> Cytidylyl molybdenum cofactor + Diphosphate (R11582, EC 2.7.7.76). Catalysed by molybdenum cofactor cytidylyltransferase: AvCA_25820.
* Dopamine <=> 3,4-Dihydroxyphenylacetaldehyde. Dopamine + H2O + Oxygen <=> 3,4-Dihydroxyphenylacetaldehyde + Ammonia + Hydrogen peroxide (R04300, EC 1.4.3.4). Catalysed by monoamine oxidase: AvCA_03220.
* 3-Methoxytyramine <=> 3-Methoxy-4-hydroxyphenylacetaldehyde. 3-Methoxytyramine + H2O + Oxygen <=> 3-Methoxy-4-hydroxyphenylacetaldehyde + Hydrogen peroxide + Ammonia (R04890, EC 1.4.3.4). Catalysed by monoamine oxidase: AvCA_03220.
* 5-Oxoproline <=> L-Glutamate. ATP + 5-Oxoproline + 2 H2O <=> ADP + Orthophosphate + L-Glutamate (R00251, EC 3.5.2.9). Catalysed by 5-oxoprolinase (ATP-hydrolysing) subunit A: AvCA_12450; 5-oxoprolinase (ATP-hydrolysing) subunit B: AvCA_12460; 5-oxoprolinase (ATP-hydrolysing) subunit C: AvCA_12470.
* Propanoate <=> Propanoyl-CoA. ATP + Propanoate + CoA <=> AMP + Diphosphate + Propanoyl-CoA (R00925, EC 6.2.1.1, 6.2.1.17). Catalysed by acetyl-CoA synthetase: acsA1, acsA2; propionyl-CoA synthetase: AvCA_10660.
* Propanoate <=> Propanoyl phosphate. ATP + Propanoate <=> ADP + Propanoyl phosphate (R01353, EC 2.7.2.1). Catalysed by acetate kinase: ackA-1, ackA-2, ackA-3.
* D-Tagatose 6-phosphate <=> D-Tagatose 1,6-bisphosphate. D-Tagatose 6-phosphate + ATP <=> D-Tagatose 1,6-bisphosphate + ADP (R03236, EC 2.7.1.11). Catalysed by 6-phosphofructokinase 2: pfkB.
* D-Tagatose 6-phosphate <=> D-Tagatose 1,6-bisphosphate. CTP + D-Tagatose 6-phosphate <=> CDP + D-Tagatose 1,6-bisphosphate (R03237, EC 2.7.1.11). Catalysed by 6-phosphofructokinase 2: pfkB.
* D-Tagatose 6-phosphate <=> D-Tagatose 1,6-bisphosphate. UTP + D-Tagatose 6-phosphate <=> UDP + D-Tagatose 1,6-bisphosphate (R03238, EC 2.7.1.11). Catalysed by 6-phosphofructokinase 2: pfkB.
* D-Tagatose 6-phosphate <=> D-Tagatose 1,6-bisphosphate. ITP + D-Tagatose 6-phosphate <=> IDP + D-Tagatose 1,6-bisphosphate (R03239, EC 2.7.1.11). Catalysed by 6-phosphofructokinase 2: pfkB.
* myo-Inositol 4-phosphate <=> myo-Inositol. myo-Inositol 4-phosphate + H2O <=> myo-Inositol + Orthophosphate (R01186, EC 3.1.3.25). Catalysed by myo-inositol-1(or 4)-monophosphatase: suhB.
* Glycerone <=> Glycerone phosphate. Phosphoenolpyruvate + Glycerone <=> Pyruvate + Glycerone phosphate (R01012, EC 2.7.1.121). Catalysed by phosphoenolpyruvate---glycerone phosphotransferase subunit DhaK: AvCA_22060; phosphoenolpyruvate---glycerone phosphotransferase subunit DhaL: AvCA_22050.
* Glycerone <=> Glycerol. Glycerol + NAD+ <=> Glycerone + NADH + H+ (R01034, EC 1.1.1.6). Catalysed by glycerol dehydrogenase: AvCA_39990.
* Agmatine <=> N-Carbamoylputrescine. Agmatine + H2O <=> N-Carbamoylputrescine + Ammonia (R01416, EC 3.5.3.12). Catalysed by agmatine deiminase: AvCA_48900.
* N-Carbamoylputrescine <=> Putrescine. N-Carbamoylputrescine + H2O <=> Putrescine + CO2 + Ammonia (R01152, EC 3.5.1.53). Catalysed by N-carbamoylputrescine amidase: AvCA_48890.
* 4-Aminobutyraldehyde <=> 4-Aminobutanoate. 4-Aminobutyraldehyde + NADP+ + H2O <=> 4-Aminobutanoate + NADPH + H+ (R01986, EC 1.2.1.3). Catalysed by aldehyde dehydrogenase (NAD+): AvCA_18440.
* 4-Aminobutyraldehyde <=> 4-Aminobutanoate. 4-Aminobutyraldehyde + NAD+ + H2O <=> 4-Aminobutanoate + NADH + H+ (R02549, EC 1.2.1.3, 1.2.1.-). Catalysed by aldehyde dehydrogenase (NAD+): AvCA_18440; 4-guanidinobutyraldehyde dehydrogenase / NAD-dependent aldehyde dehydrogenase: aldH.
* Putrescine <=> 4-Aminobutyraldehyde. Putrescine + Pyruvate <=> 4-Aminobutyraldehyde + L-Alanine (R08714, EC 2.6.1.113). Catalysed by putrescine---pyruvate transaminase: spuC (AvCA_48850).
* L-Noradrenaline <=> 3,4-Dihydroxymandelaldehyde. L-Noradrenaline + H2O + Oxygen <=> 3,4-Dihydroxymandelaldehyde + Ammonia + Hydrogen peroxide (R02532, EC 1.4.3.4). Catalysed by monoamine oxidase: AvCA_03220.
* 3,4-Dihydroxymandelaldehyde <=> L-Adrenaline. L-Adrenaline + H2O + Oxygen <=> 3,4-Dihydroxymandelaldehyde + Methylamine + Hydrogen peroxide (R02919, EC 1.4.3.4). Catalysed by monoamine oxidase: AvCA_03220.
* L-Metanephrine <=> 3-Methoxy-4-hydroxyphenylglycolaldehyde. L-Metanephrine + H2O + Oxygen <=> 3-Methoxy-4-hydroxyphenylglycolaldehyde + Hydrogen peroxide + Methylamine (R04894, EC 1.4.3.4). Catalysed by monoamine oxidase: AvCA_03220.
* 3,4-Dihydroxymandelaldehyde <=> 3,4-Dihydroxyphenylethyleneglycol. 3,4-Dihydroxyphenylethyleneglycol + NAD+ <=> 3,4-Dihydroxymandelaldehyde + NADH + H+ (R04880, EC 1.1.1.1). Catalysed by S-(hydroxymethyl)glutathione dehydrogenase / alcohol dehydrogenase: AvCA_38750; alcohol dehydrogenase, propanol-preferring: AvCA_00880, AvCA_07960; alcohol dehydrogenase: AvCA_07980.
* L-Normetanephrine <=> 3-Methoxy-4-hydroxyphenylglycolaldehyde. L-Normetanephrine + H2O + Oxygen <=> 3-Methoxy-4-hydroxyphenylglycolaldehyde + Ammonia + Hydrogen peroxide (R04893, EC 1.4.3.4). Catalysed by monoamine oxidase: AvCA_03220.
* Creatinine <=> N-Methylhydantoin. Creatinine + H2O <=> N-Methylhydantoin + Ammonia (R02922, EC 3.5.4.21). Catalysed by cytosine/creatinine deaminase: codA.
* N-Methylhydantoin <=> N-Carbamoylsarcosine. ATP + N-Methylhydantoin + 2 H2O <=> ADP + Orthophosphate + N-Carbamoylsarcosine (R03187, EC 3.5.2.14). Catalysed by N-methylhydantoinase A: apc3 (AvCA_11390).
* L-Glutamate 5-semialdehyde <=> L-Glutamate. L-Glutamate 5-semialdehyde + NAD+ + H2O <=> L-Glutamate + NADH + H+ (R00245, EC 1.2.1.88). Catalysed by RHH-type transcriptional regulator, proline utilization regulon repressor / proline dehydrogenase / delta 1-pyrroline-5-carboxylate dehydrogenase: putA.
* 3'-Phosphoadenylyl sulfate <=> Adenylyl sulfate. 3'-Phosphoadenylyl sulfate + H2O <=> Adenylyl sulfate + Orthophosphate (R00508, EC 3.1.3.7). Catalysed by 3'(2'), 5'-bisphosphate nucleotidase: AvCA_05500.
* Parapyruvate <=> Pyruvate. Parapyruvate <=> 2 Pyruvate (R00008, EC 4.1.3.17). Catalysed by 4-hydroxy-4-methyl-2-oxoglutarate aldolase: AvCA_31280.
* Raffinose <=> Sucrose. Raffinose + H2O <=> D-Galactose + Sucrose (R01103, EC 3.2.1.22). Catalysed by alpha-galactosidase: melA (AvCA_51420); alpha-galactosidase: AvCA_51410.
* Raffinose <=> Melibiose. Raffinose + H2O <=> Melibiose + D-Fructose (R02410, EC 3.2.1.26). Catalysed by beta-fructofuranosidase: scrB.
* Melibiose <=> D-Glucose. Melibiose + H2O <=> D-Galactose + D-Glucose (R01101, EC 3.2.1.22). Catalysed by alpha-galactosidase: melA; alpha-galactosidase: AvCA_51410.
* Stachyose <=> D-Gal alpha 1->6D-Gal alpha 1->6D-Glucose. Stachyose + H2O <=> D-Gal alpha 1->6D-Gal alpha 1->6D-Glucose + D-Fructose (R03635, EC 3.2.1.26). Catalysed by beta-fructofuranosidase: scrB.
* D-Gal alpha 1->6D-Gal alpha 1->6D-Glucose <=> D-Galactose. D-Gal alpha 1->6D-Gal alpha 1->6D-Glucose + H2O <=> D-Galactose + Melibiose (R05549, EC 3.2.1.22). Catalysed by alpha-galactosidase: melA; alpha-galactosidase: AvCA_51410.
* Raffinose <=> Stachyose. Stachyose + H2O <=> Raffinose + D-Galactose (R03634, EC 3.2.1.22). Catalysed by alpha-galactosidase: melA; alpha-galactosidase: AvCA_51410.
* sn-Glycerol 3-phosphate <=> Glycerone phosphate. sn-Glycerol 3-phosphate + NAD+ <=> Glycerone phosphate + NADH + H+ (R00842, EC 1.1.1.94). Catalysed by glycerol-3-phosphate dehydrogenase (NAD(P)+): gpsA (AvCA_29030).
* sn-Glycerol 3-phosphate <=> Glycerone phosphate. sn-Glycerol 3-phosphate + NADP+ <=> Glycerone phosphate + NADPH + H+ (R00844, EC 1.1.1.94). Catalysed by glycerol-3-phosphate dehydrogenase (NAD(P)+): gpsA.
* sn-Glycerol 3-phosphate <=> Glycerol. ATP + Glycerol <=> ADP + sn-Glycerol 3-phosphate (R00847, EC 2.7.1.30). Catalysed by glycerol kinase: glpK (AvCA_45710).
* sn-Glycerol 3-phosphate <=> Glycerone phosphate. sn-Glycerol 3-phosphate + FAD <=> Glycerone phosphate + FADH2 (R00848, EC 1.1.5.3). Catalysed by glycerol-3-phosphate dehydrogenase: glpD (AvCA_45730).
* sn-Glycerol 3-phosphate <=> 1-Acyl-sn-glycerol 3-phosphate. Acyl phosphate + sn-Glycerol 3-phosphate <=> 1-Acyl-sn-glycerol 3-phosphate + Orthophosphate (R12241, EC 2.3.1.275). Catalysed by acyl phosphate:glycerol-3-phosphate acyltransferase: AvCA_46960.
* 1,2-Diacyl-sn-glycerol <=> Phosphatidate. ATP + 1,2-Diacyl-sn-glycerol <=> ADP + Phosphatidate (R02240, EC 2.7.1.107). Catalysed by diacylglycerol kinase (ATP): AvCA_19800.
* 3-(Methylthio)propanoate <=> 1,2-Dihydroxy-5-(methylthio)pent-1-en-3-one. 1,2-Dihydroxy-5-(methylthio)pent-1-en-3-one + Oxygen <=> 3-(Methylthio)propanoate + Formate + CO (R07363, EC 1.13.11.53). Catalysed by 1,2-dihydroxy-3-keto-5-methylthiopentene dioxygenase: AvCA_23790.
* Phytic acid <=> D-myo-Inositol 1,2,4,5,6-pentakisphosphate. Phytic acid + H2O <=> D-myo-Inositol 1,2,4,5,6-pentakisphosphate + Orthophosphate (R03371, EC 3.1.3.8). Catalysed by 3-phytase: AvCA_04970.
* Lactosylceramide <=> Globotriaosylceramide. H2O + Globotriaosylceramide <=> D-Galactose + Lactosylceramide (R05961, EC 3.2.1.22). Catalysed by alpha-galactosidase: melA; alpha-galactosidase: AvCA_51410.
* Ethanolamine <=> Acetaldehyde. Ethanolamine <=> Acetaldehyde + Ammonia (R00749, EC 4.3.1.7). Catalysed by ethanolamine ammonia-lyase large subunit: eutB (AvCA_09920); ethanolamine ammonia-lyase small subunit: eutC (AvCA_09930).
* CDP-diacylglycerol <=> Phosphatidylglycerophosphate. CDP-diacylglycerol + sn-Glycerol 3-phosphate <=> CMP + Phosphatidylglycerophosphate (R01801, EC 2.7.8.5). Catalysed by CDP-diacylglycerol---glycerol-3-phosphate 3-phosphatidyltransferase: pgsA (AvCA_25050).
* Phosphatidylglycerophosphate <=> Phosphatidylglycerol. Phosphatidylglycerophosphate + H2O <=> Phosphatidylglycerol + Orthophosphate (R02029, EC 3.1.3.27). Catalysed by phosphatidylglycerophosphatase A: AvCA_06780.
* CDP-diacylglycerol + Phosphatidylglycerol <=> Cardiolipin. Phosphatidylglycerol + CDP-diacylglycerol <=> Cardiolipin + CMP (R02030, EC 2.7.8.41). Catalysed by cardiolipin synthase (CMP-forming): pgsA2 (AvCA_36870).
* Cardiolipin <=> Phosphatidylglycerol. 2 Phosphatidylglycerol <=> Cardiolipin + Glycerol (R07390, EC 2.7.8.-). Catalysed by cardiolipin synthase A/B: cls (AvCA_05460), AvCA_24820, cls2 (AvCA_37710).
* D-Glucose 6-phosphate <=> D-Glucose. ATP + D-Glucose <=> ADP + D-Glucose 6-phosphate (R00299, EC 2.7.1.2). Catalysed by glucokinase: glk, glk2.
* D-Glucose 6-phosphate <=> D-Fructose 6-phosphate (R00771, EC 5.3.1.9). Catalysed by glucose-6-phosphate isomerase: pgi, pgi2, pgi3.
* Glutathione <=> Cys-Gly. Glutathione + H2O <=> Cys-Gly + L-Glutamate (R00494, EC 3.4.19.13). Catalysed by gamma-glutamyltranspeptidase / glutathione hydrolase: AvCA_03460.
* Cys-Gly <=> Glycine + L-Cysteine. Cys-Gly + H2O <=> L-Cysteine + Glycine (R00899, EC 3.4.11.1, 3.4.11.2). Catalysed by leucyl aminopeptidase: pepA (AvCA_11650); aminopeptidase N: pepN (AvCA_18730).
* Glutathione <=> (5-L-Glutamyl)-L-amino acid. Glutathione + L-Amino acid <=> Cys-Gly + (5-L-Glutamyl)-L-amino acid (R01262, EC 2.3.2.2). Catalysed by gamma-glutamyltranspeptidase / glutathione hydrolase: AvCA_03460.
* Glutathione <=> R-S-Glutathione. RX + Glutathione <=> Halide + R-S-Glutathione (R03522, EC 2.5.1.18). Catalysed by glutathione S-transferase: AvCA_13360, AvCA_22380, AvCA_22620, AvCA_48720.
* R-S-Glutathione <=> R-S-Cysteinylglycine. R-S-Glutathione + H2O <=> R-S-Cysteinylglycine + L-Glutamate (R03916, EC 2.3.2.2). Catalysed by gamma-glutamyltranspeptidase / glutathione hydrolase: AvCA_03460.
* R-S-Cysteinylglycine <=> S-Substituted L-cysteine. R-S-Cysteinylglycine + H2O <=> S-Substituted L-cysteine + Glycine (R04951, EC 3.4.11.1, 3.4.11.2). Catalysed by leucyl aminopeptidase: pepA; aminopeptidase N: pepN.
* Glutathione disulfide <=> Glutathione. 2 Glutathione + NADP+ <=> Glutathione disulfide + NADPH + H+ (R00115, EC 1.8.1.7). Catalysed by glutathione reductase (NADPH): gor (AvCA_25010).
* Glutathione disulfide <=> Glutathione. Hydrogen peroxide + 2 Glutathione <=> Glutathione disulfide + 2 H2O (R00274, EC 1.11.1.9). Catalysed by glutathione peroxidase: AvCA_15450, AvCA_41100.
* L-Fucose <=> L-Fucono-1,5-lactone. L-Fucose + NAD+ <=> L-Fucono-1,5-lactone + NADH + H+ (R08926, EC 1.1.1.122). Catalysed by D-threo-aldose 1-dehydrogenase: AvCA_33900.
* L-Fucono-1,5-lactone <=> L-Fuconate. L-Fucono-1,5-lactone + H2O <=> L-Fuconate (R10689, EC 3.1.1.120). Catalysed by L-fucono-1,5-lactonase: AvCA_09180.
* Nitroalkane <=> Nitrite. Ethylnitronate + Oxygen + Reduced FMN <=> Acetaldehyde + Nitrite + FMN + H2O (R00025, EC 1.13.12.16). Catalysed by nitronate monooxygenase: AvCA_42160.
* Peptide <=> L-Proline. Peptide + H2O <=> L-Proline + Peptide (R00135, EC 3.4.11.5). Catalysed by proline iminopeptidase: AvCA_45560.
* (R,R)-Tartaric acid <=> Oxaloacetate. (R,R)-Tartaric acid <=> Oxaloacetate + H2O (R00339, EC 4.2.1.32). Catalysed by L(+)-tartrate dehydratase alpha subunit: ttdA (AvCA_31200); L(+)-tartrate dehydratase beta subunit: ttdB (AvCA_31190).
* 4-Carboxy-4-hydroxy-2-oxoadipate <=> Oxaloacetate. 4-Carboxy-4-hydroxy-2-oxoadipate <=> Oxaloacetate + Pyruvate (R00350, EC 4.1.3.17). Catalysed by 4-hydroxy-4-methyl-2-oxoglutarate aldolase: AvCA_31280.
* 4-Hydroxy-2-oxoglutarate <=> Glyoxylate. 4-Hydroxy-2-oxoglutarate <=> Pyruvate + Glyoxylate (R00470, EC 4.1.3.42). Catalysed by 2-dehydro-3-deoxyphosphogluconate aldolase / (4S)-4-hydroxy-2-oxoglutarate aldolase: eda-2, eda-1, AvCA_34340.
* L-Asparagine <=> L-Aspartate. L-Asparagine + H2O <=> L-Aspartate + Ammonia (R00485, EC 3.5.1.1, 3.5.1.38). Catalysed by L-asparaginase: AvCA_01180; glutamin-(asparagin-)ase: AvCA_07280.
* L-Asparagine <=> L-Aspartate. ATP + L-Aspartate + L-Glutamine + H2O <=> AMP + Diphosphate + L-Asparagine + L-Glutamate (R00578, EC 6.3.5.4). Catalysed by asparagine synthase (glutamine-hydrolysing): asnB (AvCA_34960).
* ITP <=> IMP. ITP + H2O <=> IMP + Diphosphate (R00720, EC 3.6.1.66). Catalysed by XTP/dITP diphosphohydrolase: rdgB; nucleoside triphosphate diphosphatase: mazG.
* ITP <=> IDP. ATP + IDP <=> ADP + ITP (R00722, EC 2.7.4.6). Catalysed by nucleoside-diphosphate kinase: ndk.
* Ethanol <=> Acetaldehyde. Ethanol + NADP+ <=> Acetaldehyde + NADPH + H+ (R00746, EC 1.1.1.2). Catalysed by alcohol dehydrogenase (NADP+): AvCA_32390, AvCA_35470.
* Ethanol <=> Acetaldehyde. Ethanol + NAD+ <=> Acetaldehyde + NADH + H+ (R00754, EC 1.1.1.1). Catalysed by S-(hydroxymethyl)glutathione dehydrogenase / alcohol dehydrogenase: AvCA_38750; alcohol dehydrogenase, propanol-preferring: AvCA_00880, AvCA_07960; alcohol dehydrogenase: AvCA_07980; alcohol / (R,R)-butanediol / aldehyde dehydrogenase: AvCA_07420.
* Mannitol <=> D-Fructose. Mannitol + NAD+ <=> D-Fructose + NADH + H+ (R00868, EC 1.1.1.67). Catalysed by mannitol 2-dehydrogenase: mtlD (AvCA_27360).
* ADP-ribose <=> D-Ribose 5-phosphate. ADP-ribose + H2O <=> AMP + D-Ribose 5-phosphate (R01054, EC 3.6.1.13, 3.6.1.-). Catalysed by ADP-ribose diphosphatase: AvCA_44580; ADP compounds hydrolase: nudE (AvCA_05490).
* Butanal <=> Butanoyl-CoA. Butanal + CoA + NAD+ <=> Butanoyl-CoA + NADH + H+ (R01172, EC 1.2.1.10, 1.2.1.87). Catalysed by acetaldehyde dehydrogenase: xylQ, mhpF, AvCA_42130; acetaldehyde/propanal dehydrogenase: lapF.
* 2-Oxosuccinamate <=> Oxaloacetate. 2-Oxosuccinamate + H2O <=> Oxaloacetate + Ammonia (R00348, EC 3.5.1.3). Catalysed by omega-amidase: AvCA_40170.
* Acyl-[acyl-carrier protein] <=> trans-2,3-Dehydroacyl-[acyl-carrier protein]. Acyl-[acyl-carrier protein] + NADP+ <=> trans-2,3-Dehydroacyl-[acyl-carrier protein] + NADPH + H+ (R01404, EC 1.3.1.10). Catalysed by enoyl-[acyl-carrier protein] reductase I: fabI, AvCA_44040.
* 5-Methylcytosine <=> Thymine. 5-Methylcytosine + H2O <=> Thymine + Ammonia (R01411, EC 3.5.4.1). Catalysed by cytosine/creatinine deaminase: codA.
* D-Xylose <=> D-Xylonolactone. D-Xylose + NAD+ <=> D-Xylonolactone + NADH + H+ (R01429, EC 1.1.1.175). Catalysed by D-xylose 1-dehydrogenase: AvCA_51440.
* Cob(I)alamin <=> Cobamide coenzyme. ATP + Cob(I)alamin <=> Triphosphate + Cobamide coenzyme (R01492, EC 2.5.1.17). Catalysed by cob(I)alamin adenosyltransferase: AvCA_13380.
* Deoxycytidine <=> dCMP. dCMP + H2O <=> Deoxycytidine + Orthophosphate (R01664, EC 3.1.3.5). Catalysed by 5'-nucleotidase: AvCA_00130; 5'/3'-nucleotidase: surE.
* Pyridoxal <=> Pyridoxamine. Pyridoxamine + H2O + Oxygen <=> Pyridoxal + Ammonia + Hydrogen peroxide (R01710, EC 1.4.3.5). Catalysed by pyridoxamine 5'-phosphate oxidase: pdxH2.
* Pyridoxal <=> Pyridoxine. Pyridoxine + Oxygen <=> Pyridoxal + Hydrogen peroxide (R01711, EC 1.4.3.5). Catalysed by pyridoxamine 5'-phosphate oxidase: pdxH2.
* (R)-S-Lactoylglutathione <=> (R)-Lactate. (R)-S-Lactoylglutathione + H2O <=> Glutathione + (R)-Lactate (R01736, EC 3.1.2.6). Catalysed by hydroxyacylglutathione hydrolase: AvCA_29620, AvCA_41150.
